EMBL GEMs Bacillus licheniformis DSM 13 ATCC 14580 ATCC 14580 DSM 13: 4 hydroxyphenylacetate catabolism
Organism: Bacillus licheniformis DSM 13 ATCC 14580 ATCC 14580 DSM 13
4 reactions and 2 genes.
The model file names no subsystems; reactions are grouped by the subsystem or pathway that their identifiers have in BiGG, VMH, KEGG or MetaCyc, so a group may be only a fragment of its pathway.

reaction | equation | compartment | EC | gene rule | PMID
4HOXPACMOF: 4 hydroxyphenylacetate 3 monooxygenase FADH2 | FADH2 + O2 + 4-Hydroxyphenylacetate -> FAD + H2O + 3-4-Dihydroxyphenylacetate | cytosol | 1.14.14.9 | - | -
DHPDO: 3 4 dihydroxyphenylacetate 2 3 dioxygenase | O2 + 3-4-Dihydroxyphenylacetate -> H+ + 2-Hydroxy-5-carboxymethylmuconate-Semialdehyde | cytosol | 1.13.11.15 | - | -
CMCMSAD: 4 carboxy 2 hydroxymuconate 6 semialdehyde dehydrogenase | H2O + NAD+ + 2-Hydroxy-5-carboxymethylmuconate-Semialdehyde -> 2 H+ + NADH + 5-Carboxymethyl-2-hydroxymuconate | cytosol | 1.2.1.60 | SR852_RS07210 | -
OPTCCL: 5 carboxy 2 oxohept 3 enedioate decarboxylation | H+ + 5-Carboxy-2-oxohept-3-enedioate -> CO2 + 2-Hydroxyhepta-2-4-dienedioate | cytosol | - | SR852_RS19105 | -